Pathway: Pyruvate metabolism - Salmonella enterica subsp. enterica serovar Thompson
KEGG pathway sene00620
Organism: Salmonella enterica subsp. enterica serovar Thompson (Prokaryotes > Bacteria > Enterobacteria > Salmonella)
Projected from a reference pathway through KEGG orthologs, so not all of it need apply to this organism.
Class: Metabolism > Carbohydrate metabolism

[Pyruvate oxidation, pyruvate => acetyl-CoA (module M00307, complete in this genome)]
(1) Pyruvate + Thiamin diphosphate => 2-(alpha-Hydroxyethyl)thiamine diphosphate. Pyruvate + Thiamin diphosphate <=> 2-(alpha-Hydroxyethyl)thiamine diphosphate + CO2 (R00014, EC 1.2.4.1). Catalysed by pyruvate dehydrogenase E1 component: aceE (IA1_00775).
(2) 2-(alpha-Hydroxyethyl)thiamine diphosphate + Enzyme N6-(lipoyl)lysine <=> [Dihydrolipoyllysine-residue acetyltransferase] S-acetyldihydrolipoyllysine + Thiamin diphosphate (R03270, EC 1.2.4.1). Catalysed by pyruvate dehydrogenase E1 component: aceE.
(3) [Dihydrolipoyllysine-residue acetyltransferase] S-acetyldihydrolipoyllysine <=> Acetyl-CoA + Enzyme N6-(dihydrolipoyl)lysine. Acetyl-CoA + Enzyme N6-(dihydrolipoyl)lysine <=> CoA + [Dihydrolipoyllysine-residue acetyltransferase] S-acetyldihydrolipoyllysine (R02569, EC 2.3.1.12). Catalysed by pyruvate dehydrogenase E2 component (dihydrolipoyllysine-residue acetyltransferase): aceF (IA1_00780).
Alternative to steps 1-3: Pyruvate => Acetyl-CoA. Pyruvate + CoA + NAD+ <=> Acetyl-CoA + CO2 + NADH + H+ (R00209, EC 1.2.1.104). Catalysed by pyruvate dehydrogenase E1 component: aceE; dihydrolipoyl dehydrogenase: IA1_00785; pyruvate dehydrogenase E2 component (dihydrolipoyllysine-residue acetyltransferase): aceF. Alternatively: 2 Reduced ferredoxin + Acetyl-CoA + CO2 + 2 H+ <=> 2 Oxidized ferredoxin + Pyruvate + CoA (R01196, EC 1.2.7.1). Catalysed by pyruvate-ferredoxin/flavodoxin oxidoreductase: IA1_08180. Alternatively: Pyruvate + CoA + Oxidized flavodoxin <=> Acetyl-CoA + CO2 + Reduced flavodoxin (R10866, EC 1.2.8.1). Catalysed by pyruvate-ferredoxin/flavodoxin oxidoreductase: IA1_08180.
(4) Enzyme N6-(dihydrolipoyl)lysine <=> Enzyme N6-(lipoyl)lysine. Enzyme N6-(dihydrolipoyl)lysine + NAD+ <=> Enzyme N6-(lipoyl)lysine + NADH + H+ (R07618, EC 1.8.1.4). Catalysed by dihydrolipoyl dehydrogenase: IA1_00785.

[Phosphate acetyltransferase-acetate kinase pathway, acetyl-CoA => acetate (module M00579, complete in this genome)]
(1) Acetyl-CoA <=> Acetyl phosphate. Acetyl-CoA + Orthophosphate <=> CoA + Acetyl phosphate (R00230, EC 2.3.1.8). Catalysed by phosphotransacetylase: IA1_12315; phosphate acetyltransferase: IA1_11650.
(2) Acetyl phosphate <=> Acetate. ATP + Acetate <=> ADP + Acetyl phosphate (R00315, EC 2.7.2.1). Catalysed by acetate kinase: IA1_11645.

[CAM (Crassulacean acid metabolism), dark (module M00168, complete in this genome)]
(1) Phosphoenolpyruvate + CO2 => Oxaloacetate. Orthophosphate + Oxaloacetate <=> H2O + Phosphoenolpyruvate + CO2 (R00345, EC 4.1.1.31). Catalysed by phosphoenolpyruvate carboxylase: IA1_20045.
(2) Oxaloacetate <=> (S)-Malate. (S)-Malate + NAD+ <=> Oxaloacetate + NADH + H+ (R00342, EC 1.1.1.37). Catalysed by malate dehydrogenase: IA1_16275.

[Further reactions]
(S)-Malate <=> Pyruvate + CO2. (S)-Malate + NADP+ <=> Pyruvate + CO2 + NADPH + H+ (R00216, EC 1.1.1.40). Catalysed by malate dehydrogenase (oxaloacetate-decarboxylating)(NADP+): IA1_12340.
Pyruvate <=> Phosphoenolpyruvate. ATP + Pyruvate + H2O <=> AMP + Phosphoenolpyruvate + Orthophosphate (R00199, EC 2.7.9.2). Catalysed by pyruvate, water dikinase: IA1_06655.
Phosphoenolpyruvate => Pyruvate. ATP + Pyruvate <=> ADP + Phosphoenolpyruvate (R00200, EC 2.7.1.40). Catalysed by pyruvate kinase: IA1_09390, IA1_06795.
Acetyl phosphate => Acetate. Acetyl phosphate + H2O <=> Acetate + Orthophosphate (R00317, EC 3.6.1.7). Catalysed by acylphosphatase: IA1_05330.
Acetyl-CoA + Formate <=> Pyruvate. Acetyl-CoA + Formate <=> CoA + Pyruvate (R00212, EC 2.3.1.54). Catalysed by formate C-acetyltransferase: IA1_04735, IA1_15680.
Acetate <=> Acetyl adenylate. ATP + Acetate <=> Diphosphate + Acetyl adenylate (R00316, EC 6.2.1.1). Catalysed by acetyl-CoA synthetase: IA1_20815.
Acetyl adenylate <=> Acetyl-CoA. Acetyl adenylate + CoA <=> AMP + Acetyl-CoA (R00236, EC 6.2.1.1). Catalysed by acetyl-CoA synthetase: IA1_20815.
Acetyl-CoA => Acetoacetyl-CoA. 2 Acetyl-CoA <=> CoA + Acetoacetyl-CoA (R00238, EC 2.3.1.9). Catalysed by acetyl-CoA C-acetyltransferase: IA1_14540.
Acetyl-CoA => (S)-Malate. (S)-Malate + CoA <=> Acetyl-CoA + H2O + Glyoxylate (R00472, EC 2.3.3.9). Catalysed by malate synthase: IA1_20345.
(S)-Malate <=> Pyruvate. (S)-Malate + NAD+ <=> Pyruvate + CO2 + NADH + H+ (R00214, EC 1.1.1.38). Catalysed by malate dehydrogenase (oxaloacetate-decarboxylating): IA1_07750.
Pyruvate => Acetate. Pyruvate + Ubiquinone + H2O <=> Acetate + Ubiquinol + CO2 (R03145, EC 1.2.5.1). Catalysed by pyruvate dehydrogenase (quinone): IA1_04570.
Acetyl-CoA => Malonyl-CoA. ATP + Acetyl-CoA + HCO3- <=> ADP + Orthophosphate + Malonyl-CoA (R00742, EC 6.4.1.2). Catalysed by acetyl-CoA carboxylase, biotin carboxylase subunit: IA1_16385; acetyl-CoA carboxylase carboxyl transferase subunit alpha: IA1_01250; acetyl-CoA carboxylase carboxyl transferase subunit beta: IA1_11805; acetyl-CoA carboxylase biotin carboxyl carrier protein: IA1_16380.
Acetyl-CoA => alpha-Isopropylmalate. alpha-Isopropylmalate + CoA <=> Acetyl-CoA + 3-Methyl-2-oxobutanoic acid + H2O (R01213, EC 2.3.3.13). Catalysed by 2-isopropylmalate synthase: IA1_00575.
Pyruvate <=> (R)-Lactate. (R)-Lactate + Quinone <=> Pyruvate + Hydroquinone (R11591, EC 1.1.5.12). Catalysed by D-lactate dehydrogenase (quinone): IA1_10840.
(R)-Lactate <=> Pyruvate. (R)-Lactate + NAD+ <=> Pyruvate + NADH + H+ (R00704, EC 1.1.1.28). Catalysed by D-lactate dehydrogenase (quinone): IA1_10840; D-lactate dehydrogenase: IA1_08165.
Oxaloacetate <=> Phosphoenolpyruvate. ATP + Oxaloacetate <=> ADP + Phosphoenolpyruvate + CO2 (R00341, EC 4.1.1.49). Catalysed by phosphoenolpyruvate carboxykinase (ATP): IA1_16975.
Phosphoenolpyruvate => Pyruvate. Nucleoside triphosphate + Pyruvate <=> NDP + Phosphoenolpyruvate (R02320, EC 2.7.1.40). Catalysed by pyruvate kinase: IA1_09390, IA1_06795.
Oxaloacetate => Pyruvate. Oxaloacetate + 2 Sodium cation <=> Pyruvate + CO2 + 2 Sodium cation (R12212, EC 7.2.4.2). Catalysed by oxaloacetate decarboxylase (Na+ extruding) subunit alpha: IA1_03905, IA1_16240, IA1_00280; oxaloacetate decarboxylase (Na+ extruding) subunit gamma: IA1_00285, IA1_16245, IA1_03900; carboxybiotin decarboxylase: IA1_00275, IA1_03910, IA1_16235.
(S)-Malate <=> Fumarate. (S)-Malate <=> Fumarate + H2O (R01082, EC 4.2.1.2). Catalysed by fumarate hydratase D: IA1_06845; fumarate hydratase, class I: IA1_07255, IA1_20955; fumarate hydratase subunit alpha: IA1_03880; fumarate hydratase subunit beta: IA1_03875; fumarate hydratase, class II: fumC (IA1_07260).
Fumarate => Succinate. Quinone + Succinate <=> Hydroquinone + Fumarate (R02164, EC 1.3.5.1). Catalysed by succinate dehydrogenase flavoprotein subunit: IA1_21170; succinate dehydrogenase iron-sulfur subunit: IA1_21165; succinate dehydrogenase subunit C: IA1_21160; succinate dehydrogenase subunit D: IA1_21155.
(S)-Lactate => Pyruvate. (S)-Lactate + 2 Ferricytochrome c <=> Pyruvate + 2 Ferrocytochrome c + 2 H+ (R00196, EC 1.1.2.3). Catalysed by L-lactate dehydrogenase (cytochrome): lldD (IA1_17955).
Ethanol <=> Acetaldehyde. Ethanol + NADP+ <=> Acetaldehyde + NADPH + H+ (R00746, EC 1.1.1.2). Catalysed by alcohol/geraniol dehydrogenase (NADP+): IA1_21860.
Acetaldehyde <=> Acetyl-CoA. Acetaldehyde + CoA + NAD+ <=> Acetyl-CoA + NADH + H+ (R00228, EC 1.2.1.10). Catalysed by aldehyde dehydrogenase: IA1_12300; acetaldehyde dehydrogenase / alcohol dehydrogenase: IA1_08680.
Acetaldehyde <=> Acetate. Acetaldehyde + NADP+ + H2O <=> Acetate + NADPH + H+ (R00711, EC 1.2.1.-). Catalysed by aldehyde dehydrogenase: IA1_17875.
Ethanol <=> Acetaldehyde. Ethanol + NAD+ <=> Acetaldehyde + NADH + H+ (R00754, EC 1.1.1.1). Catalysed by alcohol dehydrogenase: IA1_19670; S-(hydroxymethyl)glutathione dehydrogenase / alcohol dehydrogenase: IA1_08060; alcohol dehydrogenase: IA1_12290; acetaldehyde dehydrogenase / alcohol dehydrogenase: IA1_08680; alcohol dehydrogenase, propanol-preferring: adhP (IA1_07755).
(R)-S-Lactoylglutathione => (R)-Lactate. (R)-S-Lactoylglutathione + H2O <=> Glutathione + (R)-Lactate (R01736, EC 3.1.2.6). Catalysed by hydroxyacylglutathione hydrolase: IA1_01395, IA1_04855.
(R)-Lactaldehyde <=> Methylglyoxal. (R)-Lactaldehyde + NAD+ <=> Methylglyoxal + NADH + H+ (R02527, EC 1.1.1.79). Catalysed by glyoxylate/hydroxypyruvate reductase: ghrA (IA1_05590).
(R)-S-Lactoylglutathione <=> Methylglyoxal. (R)-S-Lactoylglutathione <=> Glutathione + Methylglyoxal (R02530, EC 4.4.1.5). Catalysed by lactoylglutathione lyase: IA1_07085.

[Other genes on the map]
IA1_17700: bifunctional glyoxylate/hydroxypyruvate reductase B [K00090; EC 1.1.1.79, 1.1.1.81, 1.1.1.215]

[Compounds on the reference map, across all species]
Pyruvate; Acetyl-CoA; Acetate; Oxaloacetate; Succinate; Formate; Thiamin diphosphate; Phosphoenolpyruvate; Malonyl-CoA; Acetaldehyde; Fumarate; (S)-Malate; (S)-Lactate; Acetyl phosphate; (R)-Lactate; Acetoacetyl-CoA; (S)-Lactaldehyde; Ethanol; Methylglyoxal; (R)-Lactaldehyde; (R)-2-Hydroxybutane-1,2,4-tricarboxylate; (R)-2-Ethylmalate; alpha-Isopropylmalate; Acetylenedicarboxylate; (R)-S-Lactoylglutathione; 2-Hydroxyethylenedicarboxylate; 2-(alpha-Hydroxyethyl)thiamine diphosphate; Acetyl adenylate; 2-Propylmalate; Enzyme N6-(lipoyl)lysine; Enzyme N6-(dihydrolipoyl)lysine; [Dihydrolipoyllysine-residue acetyltransferase] S-acetyldihydrolipoyllysine

[Modules complete in this genome]
Phosphate acetyltransferase-acetate kinase pathway, acetyl-CoA => acetate (M00579)
CAM (Crassulacean acid metabolism), dark (M00168)
Pyruvate oxidation, pyruvate => acetyl-CoA (M00307)

[Related pathways]
Glycolysis / Gluconeogenesis; Citrate cycle (TCA cycle); Fatty acid biosynthesis; Alanine, aspartate and glutamate metabolism; Glycine, serine and threonine metabolism; Valine, leucine and isoleucine biosynthesis; Lysine biosynthesis; Glyoxylate and dicarboxylate metabolism; Propanoate metabolism; Butanoate metabolism; Nicotinate and nicotinamide metabolism
